# Cardiolipin Biosynthesis CL(22:5(4Z,7Z,10Z,13Z,16Z)/22:6(4Z,7Z,10Z,13Z,16Z,19Z)/14:0/20:4(5Z,8Z,11Z,14Z)) (SMP0287533)

Organism: Homo sapiens
Category: Metabolite Pathway / Metabolic

## Description
Cardiolipin (CL) is an important component of the inner mitochondrial membrane where it constitutes about 20% of the total lipid composition. It is essential for the optimal function of numerous enzymes that are involved in mitochondrial energy metabolism (Wikipedia). Cardiolipin biosynthesis occurs mainly in the mitochondria, but there also exists an alternative synthesis route for CDP-diacylglycerol that takes place in the endoplasmic reticulum. This second route may supplement this pathway. All membrane-localized enzymes are coloured dark green in the image. First, dihydroxyacetone phosphate (or glycerone phosphate) from glycolysis is used by the cytosolic enzyme glycerol-3-phosphate dehydrogenase [NAD(+)] to synthesize sn-glycerol 3-phosphate. Second, the mitochondrial outer membrane enzyme glycerol-3-phosphate acyltransferase esterifies an acyl-group to the sn-1 position of sn-glycerol 3-phosphate to form 1-acyl-sn-glycerol 3-phosphate (lysophosphatidic acid or LPA). Third, the enzyme 1-acyl-sn-glycerol-3-phosphate acyltransferase converts LPA into phosphatidic acid (PA or 1,2-diacyl-sn-glycerol 3-phosphate) by esterifying an acyl-group to the sn-2 position of the glycerol backbone. PA is then transferred to the inner mitochondrial membrane to continue cardiolipin synthesis. Fourth, magnesium-dependent phosphatidate cytidylyltransferase catalyzes the conversion of PA into CDP-diacylglycerol. Fifth, CDP-diacylglycerol--glycerol-3-phosphate 3-phosphatidyltransferase synthesizes phosphatidylglycerophosphate (PGP). Sixth, phosphatidylglycerophosphatase and protein-tyrosine phosphatase dephosphorylates PGP to form phosphatidylglycerol (PG). Last, cardiolipin synthase catalyzes the synthesis of cardiolipin by transferring a phosphatidyl group from a second CDP-diacylglycerol to PG. It requires a divalent metal cation cofactor.

## Reactions among these elements
1. Dihydroxyacetone phosphate + NADH => Glycerol 3-phosphate + NAD; catalysed by Glycerol-3-phosphate dehydrogenase [NAD(+)], cytoplasmic (GPD1)
2. Osbondoyl-CoA + Glycerol 3-phosphate => Coenzyme A + LysoPA(22:5(4Z,7Z,10Z,13Z,16Z)/0:0); catalysed by Glycerol-3-phosphate acyltransferase (GPAM)
3. LysoPA(22:5(4Z,7Z,10Z,13Z,16Z)/0:0) + Docosahexaenoyl-CoA => PA(22:5(4Z,7Z,10Z,13Z,16Z)/22:6(4Z,7Z,10Z,13Z,16Z,19Z)) + Coenzyme A; catalysed by 1-Acyl-sn-glycerol-3-phosphate acyltransferase epsilon (AGPAT5)
4. Cytidine triphosphate + PA(22:5(4Z,7Z,10Z,13Z,16Z)/22:6(4Z,7Z,10Z,13Z,16Z,19Z)) => Pyrophosphate + CDP-DG(22:5(4Z,7Z,10Z,13Z,16Z)/22:6(4Z,7Z,10Z,13Z,16Z,19Z)); catalysed by Phosphatidate cytidylyltransferase 2 (CDS2)
5. CDP-DG(22:5(4Z,7Z,10Z,13Z,16Z)/22:6(4Z,7Z,10Z,13Z,16Z,19Z)) + Glycerol 3-phosphate => PGP(22:5(4Z,7Z,10Z,13Z,16Z)/22:6(4Z,7Z,10Z,13Z,16Z,19Z)) + Cytidine monophosphate; catalysed by CDP-diacylglycerol--glycerol-3-phosphate 3-phosphatidyltransferase, mitochondrial (PGS1)

## Proteins
Glycerol-3-phosphate dehydrogenase [NAD(+)], cytoplasmic (GPD1, P21695); 1-Acyl-sn-glycerol-3-phosphate acyltransferase epsilon (AGPAT5, Q9NUQ2); Phosphatidate cytidylyltransferase 2 (CDS2, O95674); CDP-diacylglycerol--glycerol-3-phosphate 3-phosphatidyltransferase, mitochondrial (PGS1, Q32NB8); Phosphatidylglycerophosphatase and protein-tyrosine phosphatase 1 (PTPMT1, Q8WUK0); Cardiolipin synthase (CRLS1, Q9UJA2); Glycerol-3-phosphate acyltransferase

## Genes in the diagram
GPAM

## Metabolites
CDP-DG(14:0/20:4(5Z,8Z,11Z,14Z)); CDP-DG(22:5(4Z,7Z,10Z,13Z,16Z)/22:6(4Z,7Z,10Z,13Z,16Z,19Z)); Coenzyme A; Cytidine monophosphate; Cytidine triphosphate; Dihydroxyacetone phosphate; Docosahexaenoyl-CoA; Glycerol 3-phosphate; Hydrogen Ion; LysoPA(22:5(4Z,7Z,10Z,13Z,16Z)/0:0); NAD; NADH; Osbondoyl-CoA; PA(22:5(4Z,7Z,10Z,13Z,16Z)/22:6(4Z,7Z,10Z,13Z,16Z,19Z)); PG(16:0/16:0); PGP(22:5(4Z,7Z,10Z,13Z,16Z)/22:6(4Z,7Z,10Z,13Z,16Z,19Z)); Phosphate; Pyrophosphate; Water

## References
PMID 16678169, PMID 21173190, PMID 22409430, PMID 16460752, PMID 24549054, PMID 7772607, PMID 14702039, PMID 17974005